# Metabolic pathways - Candidatus Andeanibacterium colombiense (part 4 of 7)
KEGG pathway acob01100
Organism: Candidatus Andeanibacterium colombiense (Prokaryotes > Bacteria > Alphaproteobacteria > Andeanibacterium)
Projected from a reference pathway through KEGG orthologs, so not all of it need apply to this organism.

[Pimeloyl-ACP biosynthesis, BioC-BioH pathway, malonyl-ACP => pimeloyl-ACP (module M00572, partly present)]
Step 4: 3-Hydroxyglutaryl-[acp] methyl ester <=> Enoylglutaryl-[acp] methyl ester. 3-Hydroxyglutaryl-[acp] methyl ester <=> Enoylglutaryl-[acp] methyl ester + H2O (R10117, EC 4.2.1.59). Catalysed by 3-hydroxyacyl-[acyl-carrier-protein] dehydratase: fabZ.
Step 5: Enoylglutaryl-[acp] methyl ester <=> Glutaryl-[acp] methyl ester. Enoylglutaryl-[acp] methyl ester + NADPH + H+ <=> Glutaryl-[acp] methyl ester + NADP+ (R10118, EC 1.3.1.10). Catalysed by enoyl-[acyl-carrier protein] reductase I: fabI.
Step 6: Glutaryl-[acp] methyl ester <=> 3-Ketopimeloyl-[acp] methyl ester. Glutaryl-[acp] methyl ester + Malonyl-[acyl-carrier protein] <=> 3-Ketopimeloyl-[acp] methyl ester + CO2 + Acyl-carrier protein (R10119, EC 2.3.1.179). Catalysed by 3-oxoacyl-[acyl-carrier-protein] synthase II: fabF.
Step 7: 3-Ketopimeloyl-[acp] methyl ester <=> 3-Hydroxypimeloyl-[acp] methyl ester. 3-Ketopimeloyl-[acp] methyl ester + NADPH + H+ <=> 3-Hydroxypimeloyl-[acp] methyl ester + NADP+ (R10120, EC 1.1.1.100). Catalysed by 3-oxoacyl-[acyl-carrier protein] reductase: P0Y56_02720, fabG, P0Y56_04230, P0Y56_14845.
Step 8: 3-Hydroxypimeloyl-[acp] methyl ester <=> Enoylpimeloyl-[acp] methyl ester. 3-Hydroxypimeloyl-[acp] methyl ester <=> Enoylpimeloyl-[acp] methyl ester + H2O (R10121, EC 4.2.1.59). Catalysed by 3-hydroxyacyl-[acyl-carrier-protein] dehydratase: fabZ.
Step 9: Enoylpimeloyl-[acp] methyl ester <=> Pimeloyl-[acyl-carrier protein] methyl ester. Enoylpimeloyl-[acp] methyl ester + NADPH + H+ <=> Pimeloyl-[acyl-carrier protein] methyl ester + NADP+ (R10122, EC 1.3.1.10). Catalysed by enoyl-[acyl-carrier protein] reductase I: fabI.
Step 10: Pimeloyl-[acyl-carrier protein] methyl ester <=> Pimeloyl-[acyl-carrier protein]. Reaction R09725. No gene is listed for this step.

[Ubiquinone biosynthesis, prokaryotes, chorismate (+ polyprenyl-PP) => ubiquinol (module M00117, partly present)]
Step 1: Chorismate <=> 4-Hydroxybenzoate. Reaction R01302. No gene is listed for this step.
Step 2: 4-Hydroxybenzoate + all-trans-Polyprenyl diphosphate <=> 4-Hydroxy-3-polyprenylbenzoate. all-trans-Polyprenyl diphosphate + 4-Hydroxybenzoate <=> 4-Hydroxy-3-polyprenylbenzoate + Diphosphate (R05000, EC 2.5.1.39). Catalysed by 4-hydroxybenzoate polyprenyltransferase: ubiA (P0Y56_04290).
Step 3: 4-Hydroxy-3-polyprenylbenzoate <=> 2-Polyprenylphenol. 2-Polyprenylphenol + CO2 <=> 4-Hydroxy-3-polyprenylbenzoate (R04985, EC 4.1.1.98). Catalysed by flavin prenyltransferase: P0Y56_06190.
Step 4: 2-Polyprenylphenol <=> 2-Polyprenyl-6-hydroxyphenol. Reaction R08768. No gene is listed for this step.
Step 5: 2-Polyprenyl-6-hydroxyphenol <=> 2-Polyprenyl-6-methoxyphenol. 2-Polyprenyl-6-hydroxyphenol + S-Adenosyl-L-methionine <=> 2-Polyprenyl-6-methoxyphenol + S-Adenosyl-L-homocysteine (R08769, EC 2.1.1.222). Catalysed by 2-polyprenyl-6-hydroxyphenyl methylase / 3-demethylubiquinone-9 3-methyltransferase: ubiG (P0Y56_11910).
Step 6: 2-Polyprenyl-6-methoxyphenol <=> 2-Methoxy-6-all-trans-polyprenyl-1,4-benzoquinol. 2-Polyprenyl-6-methoxyphenol + Oxygen <=> 2-Methoxy-6-all-trans-polyprenyl-1,4-benzoquinol + H2O (R12658, EC 1.14.13.-). Catalysed by 2-octaprenyl-6-methoxyphenol hydroxylase: P0Y56_05370.
Step 7: 2-Methoxy-6-all-trans-polyprenyl-1,4-benzoquinol <=> 5-Methoxy-2-methyl-3-(all-trans-polyprenyl)benzene-1,4-diol. S-Adenosyl-L-methionine + 2-Methoxy-6-all-trans-polyprenyl-1,4-benzoquinol <=> S-Adenosyl-L-homocysteine + 5-Methoxy-2-methyl-3-(all-trans-polyprenyl)benzene-1,4-diol (R09737, EC 2.1.1.201). Catalysed by demethylmenaquinone methyltransferase / 2-methoxy-6-polyprenyl-1,4-benzoquinol methylase: P0Y56_08225.
Step 8: 5-Methoxy-2-methyl-3-(all-trans-polyprenyl)benzene-1,4-diol <=> 3-Demethylubiquinol. 5-Methoxy-2-methyl-3-(all-trans-polyprenyl)benzene-1,4-diol + Reduced acceptor + Oxygen <=> 3-Demethylubiquinol + Acceptor + H2O (R12067, EC 1.14.99.60). Catalysed by 3-demethoxyubiquinol 3-hydroxylase: P0Y56_10895.
Step 9: 3-Demethylubiquinol <=> Ubiquinol. S-Adenosyl-L-methionine + 3-Demethylubiquinol <=> S-Adenosyl-L-homocysteine + Ubiquinol (R12657, EC 2.1.1.64). Catalysed by 2-polyprenyl-6-hydroxyphenyl methylase / 3-demethylubiquinone-9 3-methyltransferase: ubiG.

[PreQ1 biosynthesis, GTP => 7-Aminomethyl-7-deazaguanine (module M00988, partly present)]
Step 1: GTP <=> Formamidopyrimidine nucleoside triphosphate. Reaction R00428 (folE), as in step 1 of module M00126.
Step 2: Formamidopyrimidine nucleoside triphosphate <=> 2,5-Diaminopyrimidine nucleoside triphosphate. Reaction R05046 (folE), as in step 2 of module M00126.
Step 3: 2,5-Diaminopyrimidine nucleoside triphosphate <=> 2,5-Diamino-6-(5'-triphosphoryl-3',4'-trihydroxy-2'-oxopentyl)-amino-4-oxopyrimidine. Reaction R05048 (folE), as in step 3 of module M00126.
Step 4: 2,5-Diamino-6-(5'-triphosphoryl-3',4'-trihydroxy-2'-oxopentyl)-amino-4-oxopyrimidine <=> 7,8-Dihydroneopterin 3'-triphosphate. Reaction R04639 (folE), as in step 4 of module M00126.
Step 5: 7,8-Dihydroneopterin 3'-triphosphate <=> 6-Carboxy-5,6,7,8-tetrahydropterin. Reaction R09959. No gene is listed for this step.
Step 6: 6-Carboxy-5,6,7,8-tetrahydropterin <=> 7-Carboxy-7-carbaguanine. 6-Carboxy-5,6,7,8-tetrahydropterin <=> 7-Carboxy-7-carbaguanine + Ammonia (R10002, EC 4.3.99.3). Catalysed by 7-carboxy-7-deazaguanine synthase: P0Y56_07490.
Step 7: 7-Carboxy-7-carbaguanine <=> 7-Cyano-7-carbaguanine. 2 ATP + Ammonia + 7-Carboxy-7-carbaguanine <=> 2 AMP + 2 Diphosphate + 7-Cyano-7-carbaguanine (R09978, EC 6.3.4.20). Catalysed by 7-cyano-7-deazaguanine synthase: queC (P0Y56_11380).
Step 8: 7-Cyano-7-carbaguanine <=> 7-Aminomethyl-7-carbaguanine. 7-Aminomethyl-7-carbaguanine + 2 NADP+ <=> 7-Cyano-7-carbaguanine + 2 NADPH + 2 H+ (R07605, EC 1.7.1.13). Catalysed by 7-cyano-7-deazaguanine reductase: queF (P0Y56_13900).

[De novo pyrimidine biosynthesis, glutamine (+ PRPP) => UMP (module M00051, partly present)]
Step 1: L-Glutamine <=> Carbamoyl phosphate. 2 ATP + L-Glutamine + HCO3- + H2O <=> 2 ADP + Orthophosphate + L-Glutamate + Carbamoyl phosphate (R00575, EC 6.3.5.5). Catalysed by carbamoyl-phosphate synthase large subunit: carB (P0Y56_02105); carbamoyl-phosphate synthase small subunit: carA (P0Y56_02115).
Step 2: Carbamoyl phosphate <=> N-Carbamoyl-L-aspartate. Carbamoyl phosphate + L-Aspartate <=> Orthophosphate + N-Carbamoyl-L-aspartate (R01397, EC 2.1.3.2). Catalysed by aspartate carbamoyltransferase catalytic subunit: P0Y56_13680.
Step 3: N-Carbamoyl-L-aspartate <=> (S)-Dihydroorotate. (S)-Dihydroorotate + H2O <=> N-Carbamoyl-L-aspartate (R01993, EC 3.5.2.3). Catalysed by dihydroorotase: pyrC (P0Y56_04370), P0Y56_13685.
Step 4: (S)-Dihydroorotate <=> Orotate. (S)-Dihydroorotate + Quinone <=> Orotate + Hydroquinone (R01868, EC 1.3.5.2). Catalysed by dihydroorotate dehydrogenase: P0Y56_06315.
Step 5: Orotate + 5-Phospho-alpha-D-ribose 1-diphosphate <=> Orotidine 5'-phosphate. Orotidine 5'-phosphate + Diphosphate <=> Orotate + 5-Phospho-alpha-D-ribose 1-diphosphate (R01870, EC 2.4.2.10). Catalysed by orotate phosphoribosyltransferase: pyrE (P0Y56_04515).
Step 6: Orotidine 5'-phosphate <=> UMP. Orotidine 5'-phosphate <=> UMP + CO2 (R00965, EC 4.1.1.23). Catalysed by orotidine-5'-phosphate decarboxylase: pyrF (P0Y56_03215).

[Siroheme biosynthesis, glutamyl-tRNA => siroheme (module M00846, partly present)]
Step 1: L-Glutamyl-tRNA(Glu) <=> (S)-4-Amino-5-oxopentanoate. Reaction R04109. No gene is listed for this step.
Step 2: (S)-4-Amino-5-oxopentanoate <=> 5-Aminolevulinate. Reaction R02272. No gene is listed for this step.
Step 3: 5-Aminolevulinate <=> Porphobilinogen. Reaction R00036 (hemB), as in step 4 of module M00121.
Step 4: Porphobilinogen <=> Hydroxymethylbilane. Reaction R00084 (hemC), as in step 5 of module M00121.
Step 5: Hydroxymethylbilane <=> Uroporphyrinogen III. Reaction R03165 (P0Y56_05380), as in step 6 of module M00121.
Step 6: Uroporphyrinogen III <=> Precorrin 2. 2 S-Adenosyl-L-methionine + Uroporphyrinogen III <=> 2 S-Adenosyl-L-homocysteine + Precorrin 2 (R03194, EC 2.1.1.107). Catalysed by uroporphyrin-III C-methyltransferase / precorrin-2 dehydrogenase / sirohydrochlorin ferrochelatase: P0Y56_04570; uroporphyrin-III C-methyltransferase: cobA (P0Y56_06865).
Step 7: Precorrin 2 <=> Sirohydrochlorin. Precorrin 2 + NAD+ <=> Sirohydrochlorin + NADH + H+ (R03947, EC 1.3.1.76). Catalysed by uroporphyrin-III C-methyltransferase / precorrin-2 dehydrogenase / sirohydrochlorin ferrochelatase: P0Y56_04570.
Step 8: Sirohydrochlorin <=> Siroheme. Siroheme + 2 H+ <=> Fe2+ + Sirohydrochlorin (R02864, EC 4.99.1.4). Catalysed by uroporphyrin-III C-methyltransferase / precorrin-2 dehydrogenase / sirohydrochlorin ferrochelatase: P0Y56_04570.

[NAD biosynthesis, tryptophan => quinolinate => NAD (module M00912, partly present)]
Step 1: L-Tryptophan <=> L-Formylkynurenine. L-Tryptophan + Oxygen <=> L-Formylkynurenine (R00678, EC 1.13.11.11). Catalysed by tryptophan 2,3-dioxygenase: P0Y56_06245.
Step 2: L-Formylkynurenine <=> L-Kynurenine. L-Formylkynurenine + H2O <=> Formate + L-Kynurenine (R01959, EC 3.5.1.9). Catalysed by arylformamidase: kynB (P0Y56_06250).
Step 3: L-Kynurenine <=> 3-Hydroxy-L-kynurenine. Reaction R01960. No gene is listed for this step.
Step 4: 3-Hydroxy-L-kynurenine <=> 3-Hydroxyanthranilate. 3-Hydroxy-L-kynurenine + H2O <=> 3-Hydroxyanthranilate + L-Alanine (R02668, EC 3.7.1.3). Catalysed by kynureninase: kynU (P0Y56_06255).
Step 5: 3-Hydroxyanthranilate <=> 2-Amino-3-carboxymuconate semialdehyde. Reaction R02665. No gene is listed for this step.
Step 6: 2-Amino-3-carboxymuconate semialdehyde <=> Quinolinate. Quinolinate + H2O <=> 2-Amino-3-carboxymuconate semialdehyde (R04293). Non-enzymatic.
Step 7: Quinolinate <=> Nicotinate D-ribonucleotide. Reaction R03348 (nadC), as in step 3 of module M00115.
Step 8: Nicotinate D-ribonucleotide <=> Deamino-NAD+. Reaction R03005 (P0Y56_10865), as in step 4 of module M00115.
Step 9: Deamino-NAD+ <=> NAD+. Reaction R00189 (P0Y56_11825), as in step 5 of module M00115.

[Thiamine biosynthesis, prokaryotes, AIR (+ DXP/tyrosine) => TMP/TPP (module M00127, partly present)]
Step 1: Sulfur-carrier protein <=> Adenylyl-[sulfur-carrier protein]. Reaction R07459. No gene is listed for this step.
Step 2: Adenylyl-[sulfur-carrier protein] <=> Thiocarboxy-[sulfur-carrier protein]. Reaction R07461. No gene is listed for this step.
Step 3: New starting compound: L-Tyrosine <=> Iminoglycine. Reaction R10246. No gene is listed for this step.
Step 4: 1-Deoxy-D-xylulose 5-phosphate + Iminoglycine + Thiocarboxy-[sulfur-carrier protein] <=> 2-[(2R,5Z)-2-Carboxy-4-methylthiazol-5(2H)-ylidene]ethyl phosphate. 1-Deoxy-D-xylulose 5-phosphate + Iminoglycine + Thiocarboxy-[sulfur-carrier protein] <=> 2-[(2R,5Z)-2-Carboxy-4-methylthiazol-5(2H)-ylidene]ethyl phosphate + Sulfur-carrier protein + 2 H2O (R10247, EC 2.8.1.10). Catalysed by thiazole synthase: thiS (P0Y56_10470).
Step 5: 2-[(2R,5Z)-2-Carboxy-4-methylthiazol-5(2H)-ylidene]ethyl phosphate <=> 2-(2-Carboxy-4-methylthiazol-5-yl)ethyl phosphate. Reaction R09977. No gene is listed for this step.
Step 6: New starting compound: Aminoimidazole ribotide <=> 4-Amino-2-methyl-5-(phosphooxymethyl)pyrimidine. Aminoimidazole ribotide + S-Adenosyl-L-methionine <=> 4-Amino-2-methyl-5-(phosphooxymethyl)pyrimidine + 5'-Deoxyadenosine + L-Methionine + Formate + CO (R03472, EC 4.1.99.17). Catalysed by phosphomethylpyrimidine synthase: thiC (P0Y56_06640).
Step 7: 4-Amino-2-methyl-5-(phosphooxymethyl)pyrimidine <=> 4-Amino-5-hydroxymethyl-2-methylpyrimidine diphosphate. ATP + 4-Amino-2-methyl-5-(phosphooxymethyl)pyrimidine <=> ADP + 4-Amino-5-hydroxymethyl-2-methylpyrimidine diphosphate (R04509, EC 2.7.4.7). Catalysed by hydroxymethylpyrimidine/phosphomethylpyrimidine kinase: thiD (P0Y56_07960).
Step 8: 4-Amino-5-hydroxymethyl-2-methylpyrimidine diphosphate + 2-(2-Carboxy-4-methylthiazol-5-yl)ethyl phosphate <=> Thiamin monophosphate. 4-Amino-5-hydroxymethyl-2-methylpyrimidine diphosphate + 2-(2-Carboxy-4-methylthiazol-5-yl)ethyl phosphate <=> Thiamin monophosphate + Diphosphate + CO2 (R10712, EC 2.5.1.3). Catalysed by thiamine-phosphate pyrophosphorylase: thiE (P0Y56_02490), P0Y56_09265.
Step 9: Thiamin monophosphate <=> Thiamin diphosphate. ATP + Thiamin monophosphate <=> ADP + Thiamin diphosphate (R00617, EC 2.7.4.16). Catalysed by thiamine-monophosphate kinase: thiL (P0Y56_05200).

[Pyridoxal phosphate biosynthesis, erythrose-4P => pyridoxal-P (module M00124, partly present)]
Step 1: D-Erythrose 4-phosphate <=> 4-Phospho-D-erythronate. Reaction R01825. No gene is listed for this step.
Step 2: 4-Phospho-D-erythronate <=> 2-Oxo-3-hydroxy-4-phosphobutanoate. Reaction R04210. No gene is listed for this step.
Step 3: 2-Oxo-3-hydroxy-4-phosphobutanoate <=> O-Phospho-4-hydroxy-L-threonine. O-Phospho-4-hydroxy-L-threonine + 2-Oxoglutarate <=> 2-Oxo-3-hydroxy-4-phosphobutanoate + L-Glutamate (R05085, EC 2.6.1.52). Catalysed by phosphoserine aminotransferase: P0Y56_16925.
Step 4: O-Phospho-4-hydroxy-L-threonine <=> 2-Amino-3-oxo-4-phosphonooxybutyrate. O-Phospho-4-hydroxy-L-threonine + NAD+ <=> 2-Amino-3-oxo-4-phosphonooxybutyrate + NADH + H+ (R05681, EC 1.1.1.262). Catalysed by 4-hydroxythreonine-4-phosphate dehydrogenase: pdxA (P0Y56_16680).
Step 5: 2-Amino-3-oxo-4-phosphonooxybutyrate <=> 3-Amino-2-oxopropyl phosphate. 2-Amino-3-oxo-4-phosphonooxybutyrate <=> 3-Amino-2-oxopropyl phosphate + CO2 (R07406, EC 1.1.1.262). Catalysed by 4-hydroxythreonine-4-phosphate dehydrogenase: pdxA.
Step 6: 3-Amino-2-oxopropyl phosphate <=> Pyridoxine phosphate. 3-Amino-2-oxopropyl phosphate + 1-Deoxy-D-xylulose 5-phosphate <=> Pyridoxine phosphate + Orthophosphate + 2 H2O (R05838, EC 2.6.99.2). Catalysed by pyridoxine 5-phosphate synthase: P0Y56_04525.
Step 7: Pyridoxine phosphate <=> Pyridoxal phosphate. Pyridoxine phosphate + Oxygen <=> Hydrogen peroxide + Pyridoxal phosphate (R00278, EC 1.4.3.5). Catalysed by pyridoxamine 5'-phosphate oxidase: pdxH (P0Y56_10930).

[Tyrosine degradation, tyrosine => homogentisate (module M00044, partly present)]
Step 1: L-Tyrosine <=> 3-(4-Hydroxyphenyl)pyruvate. L-Tyrosine + 2-Oxoglutarate <=> 3-(4-Hydroxyphenyl)pyruvate + L-Glutamate (R00734, EC 2.6.1.1, 2.6.1.57, 2.6.1.9). Catalysed by aspartate aminotransferase: P0Y56_09635; histidinol-phosphate aminotransferase: P0Y56_08430; aromatic-amino-acid transaminase: P0Y56_13255.
Step 2: 3-(4-Hydroxyphenyl)pyruvate <=> Homogentisate. 3-(4-Hydroxyphenyl)pyruvate + Oxygen <=> Homogentisate + CO2 (R02521, EC 1.13.11.27). Catalysed by 4-hydroxyphenylpyruvate dioxygenase: hppD (P0Y56_08630).
Step 3: Homogentisate <=> 4-Maleylacetoacetate. Reaction R02519. No gene is listed for this step.
Step 4: 4-Maleylacetoacetate <=> 4-Fumarylacetoacetate (R03181, EC 5.2.1.2). Catalysed by maleylacetoacetate isomerase: maiA (P0Y56_08615).
Step 5: 4-Fumarylacetoacetate <=> Acetoacetate + Fumarate. Acetoacetate + Fumarate <=> 4-Fumarylacetoacetate + H2O (R01364, EC 3.7.1.2). Catalysed by fumarylacetoacetate (FAA) hydrolase: P0Y56_08620.

[Pantothenate biosynthesis, valine/L-aspartate => pantothenate (module M00119, partly present)]
Step 1: L-Valine <=> 3-Methyl-2-oxobutanoic acid. Reaction R01214 (P0Y56_04015), as in step 5 of module M00019.
Step 2: 3-Methyl-2-oxobutanoic acid <=> 2-Dehydropantoate. 5,10-Methylenetetrahydrofolate + 3-Methyl-2-oxobutanoic acid + H2O <=> Tetrahydrofolate + 2-Dehydropantoate (R01226, EC 2.1.2.11). Catalysed by 3-methyl-2-oxobutanoate hydroxymethyltransferase: panB (P0Y56_02415).
Step 3: 2-Dehydropantoate <=> (R)-Pantoate. (R)-Pantoate + NADP+ <=> 2-Dehydropantoate + NADPH + H+ (R02472, EC 1.1.1.169). Catalysed by 2-dehydropantoate 2-reductase: P0Y56_15150, P0Y56_16595.
Step 4: New starting compound: L-Aspartate <=> beta-Alanine. Reaction R00489. No gene is listed for this step.
Step 5: (R)-Pantoate + beta-Alanine <=> Pantothenate. ATP + (R)-Pantoate + beta-Alanine <=> AMP + Diphosphate + Pantothenate (R02473, EC 6.3.2.1). Catalysed by pantoate--beta-alanine ligase: panC (P0Y56_11160).

[Methionine degradation (module M00035, partly present)]
Step 1: L-Methionine <=> S-Adenosyl-L-methionine. Orthophosphate + Diphosphate + S-Adenosyl-L-methionine <=> ATP + L-Methionine + H2O (R00177, EC 2.5.1.6). Catalysed by S-adenosylmethionine synthetase: metK (P0Y56_11685), metK (P0Y56_12560), metK (P0Y56_15980).
Step 2: S-Adenosyl-L-methionine <=> S-Adenosyl-L-homocysteine. S-Adenosyl-L-methionine + DNA cytosine <=> S-Adenosyl-L-homocysteine + 5-Methylcytosine in DNA (R04858, EC 2.1.1.37). Catalysed by DNA (cytosine-5)-methyltransferase 1: dcm (P0Y56_14190).
Step 3: S-Adenosyl-L-homocysteine <=> L-Homocysteine. S-Adenosyl-L-homocysteine + H2O <=> Adenosine + L-Homocysteine (R00192, EC 3.13.2.1). Catalysed by adenosylhomocysteinase: ahcY (P0Y56_00710), ahcY (P0Y56_12555), ahcY (P0Y56_15985).
Step 4: L-Serine + L-Homocysteine <=> L-Cystathionine. Reaction R01290. No gene is listed for this step.

[Isoleucine biosynthesis, pyruvate => 2-oxobutanoate (module M00535, partly present)]
Step 1: Pyruvate <=> (R)-2-Methylmalate. Reaction R07399. No gene is listed for this step.
Step 2: (R)-2-Methylmalate <=> 2-Methylmaleate. (R)-2-Methylmalate <=> 2-Methylmaleate + H2O (R03896, EC 4.2.1.35). Catalysed by 3-isopropylmalate/(R)-2-methylmalate dehydratase large subunit: leuC; 3-isopropylmalate/(R)-2-methylmalate dehydratase small subunit: leuD.
Step 3: 2-Methylmaleate <=> D-erythro-3-Methylmalate. 2-Methylmaleate + H2O <=> D-erythro-3-Methylmalate (R03898, EC 4.2.1.35). Catalysed by 3-isopropylmalate/(R)-2-methylmalate dehydratase large subunit: leuC; 3-isopropylmalate/(R)-2-methylmalate dehydratase small subunit: leuD.
Step 4: D-erythro-3-Methylmalate <=> 2-Oxobutanoate. 2-Oxobutanoate + CO2 + NADH + H+ <=> D-erythro-3-Methylmalate + NAD+ (R00994, EC 1.1.1.85). Catalysed by 3-isopropylmalate dehydrogenase: leuB.

[Arginine succinyltransferase pathway, arginine => glutamate (module M00879, partly present)]
Step 1: L-Arginine <=> N2-Succinyl-L-arginine. Succinyl-CoA + L-Arginine <=> CoA + N2-Succinyl-L-arginine (R00832, EC 2.3.1.109). Catalysed by arginine N-succinyltransferase: P0Y56_16650.
Step 2: N2-Succinyl-L-arginine <=> N2-Succinyl-L-ornithine. N2-Succinyl-L-arginine + 2 H2O <=> N2-Succinyl-L-ornithine + CO2 + 2 Ammonia (R04189, EC 3.5.3.23). Catalysed by succinylarginine dihydrolase: P0Y56_16645.
Step 3: N2-Succinyl-L-ornithine <=> N-Succinyl-L-glutamate 5-semialdehyde. Reaction R04217. No gene is listed for this step.
Step 4: N-Succinyl-L-glutamate 5-semialdehyde <=> N-Succinyl-L-glutamate. N-Succinyl-L-glutamate 5-semialdehyde + NAD+ + H2O <=> N-Succinyl-L-glutamate + NADH + H+ (R05049, EC 1.2.1.71). Catalysed by succinylglutamic semialdehyde dehydrogenase: astD (P0Y56_04355).
Step 5: N-Succinyl-L-glutamate <=> L-Glutamate. Reaction R00411. No gene is listed for this step.

[Betaine degradation, bacteria, betaine => pyruvate (module M00975, partly present)]
Step 1: Betaine <=> N,N-Dimethylglycine. Reaction R13016. No gene is listed for this step.
Step 2: N,N-Dimethylglycine <=> Sarcosine. Reaction R01564 or R01565 or R13028. No gene is listed for this step.
Step 3: Sarcosine <=> Glycine. Sarcosine + H2O + Oxygen <=> Glycine + Formaldehyde + Hydrogen peroxide (R00610, EC 1.5.3.1). Catalysed by sarcosine oxidase: solA (P0Y56_16215).
Step 4: Glycine <=> L-Serine. Reaction R00945 (P0Y56_02170), as in step 1 of module M00140.
Step 5: L-Serine <=> Pyruvate. L-Serine <=> Pyruvate + Ammonia (R00220, EC 4.3.1.17, 4.3.1.19). Catalysed by L-serine dehydratase: P0Y56_08650; threonine dehydratase: P0Y56_00470, P0Y56_07150, P0Y56_15000.

[Guanine ribonucleotide degradation, GMP => Urate (module M00959, partly present)]
Step 1: GMP <=> Guanosine. GMP + H2O <=> Guanosine + Orthophosphate (R01227, EC 3.1.3.5). Catalysed by 5'-nucleotidase: P0Y56_09310; 5'/3'-nucleotidase: surE.
Step 2: Guanosine <=> Guanine. Guanosine + Orthophosphate <=> Guanine + alpha-D-Ribose 1-phosphate (R02147, EC 2.4.2.1). Catalysed by purine-nucleoside/S-methyl-5'-thioadenosine phosphorylase / adenosine deaminase: pgeF.
Step 3: Guanine <=> Xanthine. Reaction R01676. No gene is listed for this step.
Step 4: Xanthine <=> Urate. Reaction R02103 (P0Y56_02860, P0Y56_02855, paoA), as in step 7 of module M00958.

[Thiamine salvage pathway, HMP/HET => TMP (module M00899, partly present)]
Step 1: 5-(2-Hydroxyethyl)-4-methylthiazole <=> 4-Methyl-5-(2-phosphooxyethyl)thiazole. Reaction R04448. No gene is listed for this step.
Step 2: New starting compound: 4-Amino-5-hydroxymethyl-2-methylpyrimidine <=> 4-Amino-2-methyl-5-(phosphooxymethyl)pyrimidine. ATP + 4-Amino-5-hydroxymethyl-2-methylpyrimidine <=> ADP + 4-Amino-2-methyl-5-(phosphooxymethyl)pyrimidine (R03471, EC 2.7.1.49). Catalysed by hydroxymethylpyrimidine/phosphomethylpyrimidine kinase: thiD.
Step 3: 4-Amino-2-methyl-5-(phosphooxymethyl)pyrimidine <=> 4-Amino-5-hydroxymethyl-2-methylpyrimidine diphosphate. Reaction R04509 (thiD), as in step 7 of module M00127.
Step 4: 4-Amino-5-hydroxymethyl-2-methylpyrimidine diphosphate + 4-Methyl-5-(2-phosphooxyethyl)thiazole <=> Thiamin monophosphate. 4-Amino-5-hydroxymethyl-2-methylpyrimidine diphosphate + 4-Methyl-5-(2-phosphooxyethyl)thiazole <=> Diphosphate + Thiamin monophosphate (R03223, EC 2.5.1.3). Catalysed by thiamine-phosphate pyrophosphorylase: thiE, P0Y56_09265.

[C10-C20 isoprenoid biosynthesis, bacteria (module M00364, partly present)]
Step 1: Dimethylallyl diphosphate + Isopentenyl diphosphate <=> Geranyl diphosphate. Dimethylallyl diphosphate + Isopentenyl diphosphate <=> Diphosphate + Geranyl diphosphate (R01658, EC 2.5.1.1). Catalysed by farnesyl diphosphate synthase: P0Y56_02240.
Step 2: Geranyl diphosphate + Isopentenyl diphosphate <=> trans,trans-Farnesyl diphosphate. Geranyl diphosphate + Isopentenyl diphosphate <=> Diphosphate + trans,trans-Farnesyl diphosphate (R02003, EC 2.5.1.10). Catalysed by farnesyl diphosphate synthase: P0Y56_02240.
Step 3: trans,trans-Farnesyl diphosphate + Isopentenyl diphosphate <=> Geranylgeranyl diphosphate. Reaction R02061. No gene is listed for this step.

[Lutein biosynthesis, plants, lycopene => lutein (module M01040, partly present)]
Step 1: Lycopene <=> delta-Carotene. Reaction R06963. No gene is listed for this step.
Step 2: delta-Carotene <=> alpha-Carotene (R06962, EC 5.5.1.19). Catalysed by lycopene beta-cyclase: crtY.
Step 3: alpha-Carotene <=> Zeinoxanthin. alpha-Carotene + 2 Reduced ferredoxin + H+ + Oxygen <=> Zeinoxanthin + 2 Oxidized ferredoxin + H2O (R07530, EC 1.14.15.24). Catalysed by beta-carotene 3-hydroxylase: P0Y56_14355.
Step 4: Zeinoxanthin <=> Lutein. Reaction R07531. No gene is listed for this step.

[UDP-MurNAc biosynthesis, anhMurNAc => UDP-MurNAc (module M00996, partly present)]
Step 1: 1,6-Anhydro-N-acetyl-beta-muramate <=> N-Acetylmuramic acid 6-phosphate. Reaction R12755. No gene is listed for this step.
Step 2: N-Acetylmuramic acid 6-phosphate <=> N-Acetylmuramate. Reaction R11785. No gene is listed for this step.
Step 3: N-Acetylmuramate <=> N-Acetylmuramic acid alpha-1-phosphate. N-Acetylmuramate + ATP <=> N-Acetylmuramic acid alpha-1-phosphate + ADP (R11024, EC 2.7.1.221). Catalysed by N-acetylmuramate 1-kinase: P0Y56_00725.
Step 4: N-Acetylmuramic acid alpha-1-phosphate <=> UDP-N-acetylmuramate. N-Acetylmuramic acid alpha-1-phosphate + UTP <=> UDP-N-acetylmuramate + Diphosphate (R11025, EC 2.7.7.99). Catalysed by N-acetyl-alpha-D-muramate 1-phosphate uridylyltransferase: P0Y56_00730.

[Further reactions]
* 3-Oxopropanoate <=> 3-Hydroxypropanoate. 3-Hydroxypropanoate + NADP+ <=> 3-Oxopropanoate + NADPH + H+ (R09289, EC 1.1.1.-). Catalysed by 3-hydroxypropanoate dehydrogenase: P0Y56_04095.
* 3-Hydroxypropionyl-CoA <=> Propenoyl-CoA. 3-Hydroxypropionyl-CoA <=> Propenoyl-CoA + H2O (R03045, EC 4.2.1.17). Catalysed by enoyl-CoA hydratase: P0Y56_06805.
* 3-Methylfumaryl-CoA <=> (3S)-Citramalyl-CoA. 3-Methylfumaryl-CoA + H2O <=> (3S)-Citramalyl-CoA (R09282, EC 4.2.1.153). Catalysed by 3-methylfumaryl-CoA hydratase: P0Y56_09700.
* 2-Hydroxymuconate <=> gamma-Oxalocrotonate (R03966, EC 5.3.2.6). Catalysed by 4-oxalocrotonate tautomerase: P0Y56_13730.
* 2-Hydroxy-5-methyl-cis,cis-muconate <=> 2-Oxo-5-methyl-cis-muconate (R05389, EC 5.3.2.6). Catalysed by 4-oxalocrotonate tautomerase: P0Y56_13730.
* 3-Oxo-OPC8-CoA <=> OPC6-CoA. OPC6-CoA + Acetyl-CoA <=> CoA + 3-Oxo-OPC8-CoA (R07891, EC 2.3.1.16). Catalysed by acetyl-CoA acyltransferase: P0Y56_09730.
* 3-Oxo-OPC6-CoA <=> OPC4-CoA. OPC4-CoA + Acetyl-CoA <=> CoA + 3-Oxo-OPC6-CoA (R07895, EC 2.3.1.16). Catalysed by acetyl-CoA acyltransferase: P0Y56_09730.
* 3-Oxo-OPC4-CoA <=> (+)-7-Isojasmonic acid CoA. (+)-7-Isojasmonic acid CoA + Acetyl-CoA <=> CoA + 3-Oxo-OPC4-CoA (R07899, EC 2.3.1.16). Catalysed by acetyl-CoA acyltransferase: P0Y56_09730.
* Acetoacetyl-CoA <=> (R)-3-Hydroxybutanoyl-CoA. (R)-3-Hydroxybutanoyl-CoA + NADP+ <=> Acetoacetyl-CoA + NADPH + H+ (R01977, EC 1.1.1.36). Catalysed by acetoacetyl-CoA reductase: phbB (P0Y56_09850).
* (2S)-Ethylmalonyl-CoA <=> (2R)-Ethylmalonyl-CoA (R09979, EC 5.1.99.1). Catalysed by methylmalonyl-CoA/ethylmalonyl-CoA epimerase: mce.
* 2-Oxoglutarate <=> L-Glutamate. L-Glutamate + NADP+ + H2O <=> 2-Oxoglutarate + Ammonia + NADPH + H+ (R00248, EC 1.4.1.13). Catalysed by glutamate synthase (NADPH) large chain: gltB (P0Y56_09760); glutamate synthase (NADPH) small chain: P0Y56_09765.
* 5'-Methylthioadenosine <=> S-Methyl-5-thio-D-ribose 1-phosphate. 5'-Methylthioadenosine + Orthophosphate <=> Adenine + S-Methyl-5-thio-D-ribose 1-phosphate (R01402, EC 2.4.2.28). Catalysed by 5'-methylthioadenosine phosphorylase: mtnP (P0Y56_07285); purine-nucleoside/S-methyl-5'-thioadenosine phosphorylase / adenosine deaminase: pgeF.
* 4-Methylthio-2-oxobutanoic acid <=> L-Methionine. 4-Methylthio-2-oxobutanoic acid + L-Glutamate <=> L-Methionine + 2-Oxoglutarate (R07396, EC 2.6.1.57). Catalysed by aromatic-amino-acid transaminase: P0Y56_13255.
* trans-Anhydromevalonate 5-phosphate <=> Isopentenyl phosphate. trans-Anhydromevalonate 5-phosphate <=> Isopentenyl phosphate + CO2 (R12895, EC 4.1.1.126). Catalysed by flavin prenyltransferase: P0Y56_06190.
* Dolichyl phosphate D-mannose + [Protein]-L-serine <=> (Man)1 (Ser/Thr)1. Dolichyl phosphate D-mannose + [Protein]-L-serine <=> Dolichyl phosphate + G13027 (R07620, EC 2.4.1.109). Catalysed by dolichyl-phosphate-mannose-protein mannosyltransferase: P0Y56_03960.
* 5-Oxopentanoate <=> Glutarate. 5-Oxopentanoate + NAD+ + H2O <=> Glutarate + NADH + H+ (R02401, EC 1.2.1.20). Catalysed by succinate-semialdehyde dehydrogenase / glutarate-semialdehyde dehydrogenase: P0Y56_05675, P0Y56_08285, P0Y56_14830.
* Glutarate <=> Glutaryl-CoA. Glutarate + Succinyl-CoA <=> Glutaryl-CoA + Succinate (R13035, EC 2.8.3.-). Catalysed by glutaryl-CoA transferase: P0Y56_05510.
* Glutaryl-CoA <=> Crotonoyl-CoA. Glutaryl-CoA + Electron-transferring flavoprotein <=> Crotonoyl-CoA + Reduced electron-transferring flavoprotein + CO2 (R02488, EC 1.3.8.6). Catalysed by glutaryl-CoA dehydrogenase: P0Y56_05410.
* L-Lysine <=> D-Lysine (R00460, EC 5.1.1.10). Catalysed by amino-acid racemase: P0Y56_04835.
* Hydrogenobyrinate a,c diamide <=> Cob(II)yrinate a,c diamide. Hydrogenobyrinate a,c diamide + Cobalt ion + ATP + H2O <=> Cob(II)yrinate a,c diamide + Orthophosphate + ADP + H+ (R05227, EC 6.6.1.2). Catalysed by cobaltochelatase CobS: cobS (P0Y56_05090); cobaltochelatase CobT: cobT (P0Y56_04685).
* Hydroxypyruvate <=> D-Glycerate. D-Glycerate + NAD+ <=> Hydroxypyruvate + NADH + H+ (R01388, EC 1.1.1.26). Catalysed by glyoxylate reductase: P0Y56_01115.
* 2-Phosphoglycolate <=> Glycolate. 2-Phosphoglycolate + H2O <=> Glycolate + Orthophosphate (R01334, EC 3.1.3.18). Catalysed by phosphoglycolate phosphatase: P0Y56_07445, P0Y56_16780.
* Glycolate + Oxygen <=> Glyoxylate + Hydrogen peroxide (R00475, EC 1.1.3.15). Catalysed by glycolate dehydrogenase FAD-linked subunit: P0Y56_14880; glycolate dehydrogenase FAD-binding subunit: P0Y56_14885; glycolate dehydrogenase iron-sulfur subunit: glcF (P0Y56_14890).
* D-Glycerate <=> 3-Phospho-D-glycerate. ATP + D-Glycerate <=> ADP + 3-Phospho-D-glycerate (R01514, EC 2.7.1.31). Catalysed by D-glycerate 3-kinase: P0Y56_16055, P0Y56_16600.
* Demethylmenaquinol <=> Menaquinol. Demethylmenaquinol + S-Adenosyl-L-methionine <=> Menaquinol + S-Adenosyl-L-homocysteine (R09736, EC 2.1.1.163). Catalysed by demethylmenaquinone methyltransferase / 2-methoxy-6-polyprenyl-1,4-benzoquinol methylase: P0Y56_08225.
* Xylitol <=> D-Xylulose. Xylitol + NAD+ <=> D-Xylulose + NADH + H+ (R01896, EC 1.1.1.14). Catalysed by L-iditol 2-dehydrogenase: P0Y56_07605.
* Cob(II)yrinate a,c diamide <=> Adenosyl cobyrinate a,c diamide. 2 ATP + 2 Cob(II)yrinate a,c diamide + [Reduced NADPH---hemoprotein reductase] <=> 2 Triphosphate + 2 Adenosyl cobyrinate a,c diamide + [Oxidized NADPH---hemoprotein reductase] (R12184, EC 2.5.1.17). Catalysed by cob(I)alamin adenosyltransferase: P0Y56_11585.
* trans-Cinnamate <=> cis-3-(3-Carboxyethenyl)-3,5-cyclohexadiene-1,2-diol. trans-Cinnamate + Oxygen + NADH + H+ <=> cis-3-(3-Carboxyethenyl)-3,5-cyclohexadiene-1,2-diol + NAD+ (R06783, EC 1.14.12.19). Catalysed by 3-phenylpropionate/trans-cinnamate dioxygenase ferredoxin reductase component: P0Y56_09980, P0Y56_15845.
* trans-2,3-Dihydroxycinnamate <=> 2-Hydroxy-6-ketononatrienedioate. trans-2,3-Dihydroxycinnamate + Oxygen <=> 2-Hydroxy-6-ketononatrienedioate (R06788, EC 1.13.11.16). Catalysed by 2,3-dihydroxyphenylpropionate 1,2-dioxygenase: P0Y56_15205.
* 4-Methylbenzyl alcohol <=> p-Tolualdehyde. 4-Methylbenzyl alcohol + NAD+ <=> p-Tolualdehyde + NADH + H+ (R05282, EC 1.1.1.90). Catalysed by aryl-alcohol dehydrogenase: P0Y56_07600, P0Y56_13500.
* 2-Methylbenzyl alcohol <=> 2-Methylbenzaldehyde. 2-Methylbenzyl alcohol + NAD+ <=> 2-Methylbenzaldehyde + NADH + H+ (R05348, EC 1.1.1.90). Catalysed by aryl-alcohol dehydrogenase: P0Y56_07600, P0Y56_13500.
* 3-Methylbenzyl alcohol <=> 3-Methylbenzaldehyde. 3-Methylbenzyl alcohol + NAD+ <=> 3-Methylbenzaldehyde + NADH + H+ (R05347, EC 1.1.1.90). Catalysed by aryl-alcohol dehydrogenase: P0Y56_07600, P0Y56_13500.
* 2-(1,2-Epoxy-1,2-dihydrophenyl)acetyl-CoA <=> 2-Oxepin-2(3H)-ylideneacetyl-CoA (R09837, EC 5.3.3.18). Catalysed by 2-(1,2-epoxy-1,2-dihydrophenyl)acetyl-CoA isomerase: P0Y56_00615.
